One subsystem of Path2Models BMID000000141510, a genome-scale metabolic model of Yersinia pestis (strain Pestoides F): 2 reactions and 1 gene.
The model assigns no subsystems; reactions are grouped by the KEGG pathway of their KEGG reaction, so a group may be only a fragment of its pathway. Arrows are two-way because the pipeline did not curate directions.

1. 4-fluoromuconolactone lactonohydrolase, EC 3.1.1.45
   H2O + 4-Fluoromuconolactone <-> 2 H(+) + maleylacetate + fluoride  (intracellular)
   Genes: YPDSF_3404
   KEGG R08121

2. 5-fluoromuconolactone lactonohydrolase, EC 3.1.1.45
   H2O + 5-Fluoromuconolactone <-> 2 H(+) + maleylacetate + fluoride  (intracellular)
   Genes: YPDSF_3404
   KEGG R08120

Subsystem: Fluorobenzoate degradation